One subsystem of BF (cumbof/muODE), a genome-scale metabolic model of an organism or community that the file does not name: 3 reactions and 2 genes.

reaction | equation | compartment | EC | gene rule | PMID
L-phenylalanine ammonia-lyase (trans-cinnamate-forming) | L-Phenylalanine → NH3 + (E)-Cinnamate | cytosol | 4.3.1.23, 4.3.1.25 | CR626927_1_3893 | -
trans-Cinnamate:CoA ligase (AMP-forming) | ATP + CoA + (E)-Cinnamate → H+ + AMP + PPi + Cinnamoyl-CoA | cytosol | 6.2.1.12 | CR626927_1_4218 | -
L-tyrosine ammonia-lyase (trans-p-hydroxycinnamate-forming) | L-Tyrosine → NH3 + 4-Coumarate | cytosol | 4.3.1.23, 4.3.1.25 | CR626927_1_3893 | -

Subsystem: trans-cinnamoyl-CoA biosynthesis